Genome-scale model of Yarrowia lipolytica W29 (yhong075-sketch/iyali26_gem): Reactions with no subsystem
Organism: Yarrowia lipolytica
130 reactions and 57 genes.

reaction | equation | compartment | EC | gene rule | PMID
R564: NAD diphosphatase | NAD + H2O -> AMP + NMN | peroxisome | 3.6.1.22 | YALI1_F11635g [YALI1F11635g] | -
R569: NAD synthase | ATP + H2O + deamido-NAD(+) + L-glutamine -> AMP + diphosphate + NAD + L-glutamate | nucleus | 6.3.5.1 | YALI1_A21156g [YALI1A21156g] | -
R579: nicotinamide-nucleotide adenylyltransferase | ATP + NMN -> diphosphate + NAD | nucleus | 2.7.7.1, 2.7.7.18 | COBRAProtein538 [YALI1E30400g] or YALI1_A20611g [YALI1A20611g] | -
R586: nucleoside diphosphatase | H2O + UDP -> phosphate + UMP | Golgi apparatus | 3.6.1.42 | YALI1_C25093g [YALI1C25093g] | -
R_NDP7g: Nucleoside-diphosphatase (UDP), Golgi apparatus | UDP + H2O <-> UMP + phosphate + H+_p+1 | Golgi apparatus | 3.1.3.2 | COBRAProtein94 [YALI1E41893g] | -
R602: nucleoside-diphosphatase (GDP), Golgi | GDP + H2O -> phosphate + GMP | Golgi apparatus | 3.6.1.42 | YALI1_C25093g [YALI1C25093g] | -
R696: reduced glutathione via ABC system | H2O [cytoplasm] + ATP [cytoplasm] + glutathione [cytoplasm] -> phosphate [cytoplasm] + ADP [cytoplasm] + glutathione [vacuole] | several | 7.4.2.10 | COBRAProtein601 [YALI1E30014g] or YALI1_F15961g [YALI1F15961g] | - Closed in the default model.
R707: ribonucleotide reductase | ADP + TRX1 -> H2O + dADP + TRX1-disulphide | nucleus | 1.17.4.1 | YALI1_D04261g [YALI1D04261g] or YALI1_F39330g [YALI1F39330g] or YALI1_B05072g [YALI1B05072g] | -
R709: ribonucleotide reductase | TRX1 + CDP -> H2O + TRX1-disulphide + dCDP | nucleus | 1.17.4.1 | YALI1_D04261g [YALI1D04261g] or YALI1_F39330g [YALI1F39330g] or YALI1_B05072g [YALI1B05072g] | -
R711: ribonucleotide reductase | TRX1 + GDP -> H2O + TRX1-disulphide + dGDP | nucleus | 1.17.4.1 | YALI1_D04261g [YALI1D04261g] or YALI1_F39330g [YALI1F39330g] or YALI1_B05072g [YALI1B05072g] | -
R746: taurcholate via ABC system | H2O [cytoplasm] + ATP [cytoplasm] + taurocholic acid [cytoplasm] -> phosphate [cytoplasm] + ADP [cytoplasm] + taurocholic acid [vacuole] | several | - | YALI1_E17258g [YALI1E17258g] | - Closed in the default model.
R750: thiamin diphosphatase | 2 H2O + TDP -> 2 phosphate + H+_p+1 + thiamine | extracellular | 3.1.3.2 | YALI1_C09285g [YALI1C09285g] or (YALI1_A12688g [YALI1A12688g] and COBRAProtein92 [YALI1E32054g] and YALI1_E38701g [YALI1E38701g] and COBRAProtein94 [YALI1E41893g] and YALI1_F30289g [YALI1F30289g] and YALI1_F33143g [YALI1F33143g]) | -
R782: UMP kinase | ATP + UMP <-> ADP + UDP | nucleus | 2.7.4.14, 2.7.4.22, 2.7.4.4 | YALI1_F12969g [YALI1F12969g] | -
R789: uridylate kinase (dUMP) | ATP + dUMP <-> ADP + dUDP | nucleus | 2.7.4.9, 2.7.4.13, 2.7.4.14, 2.7.4.4 | YALI1_F12969g [YALI1F12969g] | -
R990: 5-formyltetrahydrofolate:10-formyltetrahydrofolate isomerase | H2O + ATP + 5-formyltetrahydrofolic acid -> phosphate + ADP + 10-formyl-THF | cytoplasm | - | - | - Closed in the default model.
R1040: cholestenol delta-isomerase, lumped reaction | oxygen + S-adenosyl-L-methionine + zymosterol -> 2 H2O + S-adenosyl-L-homocysteine + ergosta-5,7,22,24(28)-tetraen-3beta-ol + H+_p+1 | cytoplasm | 5.3.3.5 | - | - Closed in the default model.
R669: poylamine oxidase | H2O + oxygen + spermine + H+_p+1 -> 3-aminopropanal + hydrogen peroxide + spermidine | cytoplasm | 1.5.3.16 | YALI1_B30275g [YALI1B30275g] | -
R1324: spermidine acetyltransferase | acetyl-CoA + spermidine + 2 H+_p+1 -> CoA + N(1)-acetylspermidine | cytoplasm | 2.3.1.57 | - | -
R666: polyamine oxidase | H2O + oxygen + N(1)-acetylspermidine -> 3-aminopropanal + hydrogen peroxide + N-acetylputrescine + H+_p+1 | cytoplasm | - | YALI1_B30275g [YALI1B30275g] | -
R777: UDP-glucose:ergosterol glucosyltransferase | UDP-D-glucose + ergosterol + 2 H+_p+1 -> UDP + ergosterol 3-beta-D-glucoside | cytoplasm | 2.4.1.-, 2.4.1.173 | COBRAProtein653 [YALI1D23067g] | -
R970: 4-amino-5-hydroxymethyl-2-methylpyrimidine synthetase | 3 H+_p+1 + 5'-phosphoribosyl-5-aminoimidazole -> phosphate + 4-amino-5-hydroxymethyl-2-methylpyrimidine + glycolaldehyde | cytoplasm | - | - | -
R1095: diamine transaminase | acetyl-CoA + spermine + 3 H+_p+1 -> CoA + N(1)-acetylspermine | cytoplasm | 2.3.1.57 | - | -
R668: poylamine oxidase | H2O + oxygen + N(1)-acetylspermine -> 3-aminopropanal + hydrogen peroxide + N(1)-acetylspermidine | cytoplasm | 1.5.3.16 | YALI1_B30275g [YALI1B30275g] | -
R1195: L-2-amino-3-oxobutanoate decarboxylation (spontaneous) | H+_p+1 + L-2-amino-3-oxobutanoate -> CO2 + aminoacetone | cytoplasm | 1.1.1.381 | - | -
R1252: methylglyoxal synthase | dihydroxyacetone phosphate + 2 H+_p+1 -> phosphate + methylglyoxal | cytoplasm | 4.2.3.3 | - | -
R1304: pyridoxamine phosphatase | H2O + pyridoxamine 5'-phosphate + H+_p+1 -> phosphate + pyridoxamine | cytoplasm | - | - | -
R1303: pyridoxamine kinase | ATP + pyridoxamine -> ADP + pyridoxamine 5'-phosphate | cytoplasm | 2.7.1.35 | COBRAProtein874 [YALI1A08512g] | -
R1307: pyrimidine phosphatase | H2O + 5-amino-6-(5-phosphoribitylamino)uracil + 2 H+_p+1 -> phosphate + 5-amino-6-(D-ribitylamino)uracil | cytoplasm | - | - | -
R1343: thiazole phosphate synthesis (ribose 5-phosphate) | H+_p+1 + L-glycine + L-cysteine + O-acetyl-L-homoserine + ribose-5-phosphate -> pyruvate + 3 H2O + ammonium + CO2 + gamma-aminobutyrate + acetate + 4-methyl-5-(2-phosphonooxyethyl)thiazole | cytoplasm | 2.4.2.60 | COBRAProtein875 [YALI1A09553g] | -
R1344: thiazole phosphate synthesis (xylulose 5-phosphate) | H+_p+1 + L-glycine + L-cysteine + O-acetyl-L-homoserine + D-xylulose 5-phosphate -> pyruvate + 3 H2O + ammonium + CO2 + gamma-aminobutyrate + acetate + 4-methyl-5-(2-phosphonooxyethyl)thiazole | cytoplasm | - | - | -
R1376: spontaneous 2-amino-3-carboxymuconate-6-semialdehyde to quinolinate | 2-amino-3-carboxymuconate-6-semialdehyde + H+_p+1 -> H2O + quinolinate | cytoplasm | - | - | -
R_ALCDH_nadp_hi: ALCDH nadp hi | ethanol + NADP(+)_C21H28N7O17P3 <-> H+_p+1 + NADPH + acetaldehyde | cytoplasm | 1.1.1.1 | COBRAProtein119 [YALI1A15227g] or COBRAProtein122 [YALI1E09329g] or COBRAProtein123 [YALI1E21128g] | -
R_CYST_II: CYST II | 3-phospho-serine + hydrogen sulfide + H+_p+1 <-> L-cysteine + phosphate | cytoplasm | 2.5.1.47 | COBRAProtein257 [YALI1E10364g] | -
newBiom | 17.05 H2O [cytoplasm] + 0.29902 L-glutamate [cytoplasm] + 0.05023 L-methionine [cytoplasm] + 0.04558 AMP [cytoplasm] + 0.00357 dAMP [cytoplasm] + 0.04558 GMP [cytoplasm] + 0.04429 CMP [cytoplasm] + 0.45457 L-alanine [cytoplasm] + 0.10443 L-glutamine [cytoplasm] + 17.05 ATP [cytoplasm] + 0.05953 UMP [cytoplasm] + 0.29476 L-aspartate [cytoplasm] + 0.28772 L-glycine [cytoplasm] + 0.02814 trehalose [cytoplasm] + 0.15922 L-arginine [cytoplasm] + 0.10076 L-asparagine [cytoplasm] + 0.00149 zymosterol [cytoplasm] + 0.18369 L-serine [cytoplasm] + 0.00654 L-cysteine [cytoplasm] + 0.00238 dCMP [cytoplasm] + 0.00238 dGMP [cytoplasm] + 0.00357 dTMP [cytoplasm] + 0.51372 glycogen [cytoplasm] + 0.06569 L-histidine [cytoplasm] + 0.19092 L-isoleucine [cytoplasm] + 0.16318 L-proline [cytoplasm] + 0.18964 L-threonine [cytoplasm] + 0.02814 L-tryptophan [cytoplasm] + 0.29367 L-leucine [cytoplasm] + 0.28356 L-lysine [cytoplasm] + 0.13267 L-phenylalanine [cytoplasm] + 0.01982 sulphate [cytoplasm] + 0.10106 L-tyrosine [cytoplasm] + 0.00069 ergosterol [cytoplasm] + 0.26216 L-valine [cytoplasm] + 1.12434 (1-3)-beta-D-glucan [cytoplasm] + 0.80045 mannan [cytoplasm] + 0.0019 phosphatidyl-L-serine [endosomal membrane] + 0.059 triglyceride [lipid particle] + 0.004777 1-phosphatidyl-1D-myo-inositol [endosomal membrane] + 0.0038 phosphatidylethanolamine [lipid particle] + 0.0057 phosphatidylcholine [lipid particle] + 0.000943 phosphatidate [lipid particle] -> 17.05 H+_p+1 [cytoplasm] + 17.05 phosphate [cytoplasm] + 17.05 ADP [cytoplasm] + biomass [cytoplasm] | several | - | - | -
r0210: L-Serine hydro-lyase (adding homocysteine) Glycine, serine and threonine metabolism EC:4.2.1.22 | hydrogen sulfide + H+_p+1 + L-serine <-> L-cysteine + H2O | cytoplasm | 4.2.1.22 | COBRAProtein253 [YALI1E11255g] | -
R2289: L-cysteine transport, cytosol to mitochondrion (ASSUMPTION) | L-cysteine [cytoplasm] -> L-cysteine [mitochondria] | several | - | - | -
R2287: lipoyl synthase, mitochondrial (LIP5, lumped sulfur and electron donors) | octanoyl-H-protein (N6-octanoyl-L-lysyl-[GcvH]) + 2 S-adenosyl-L-methionine + 2 L-cysteine + 4 NADPH -> dihydrolipoylprotein + 2 L-methionine + 2 5'-deoxyadenosine + 2 L-alanine + 4 NADP(+)_C21H28N7O17P3 | mitochondria | 2.8.1.8 | YALI1E13472g | -
R_MDHy: MDHy | (S)-malate + NADP(+)_C21H28N7O17P3 <-> H+_p+1 + oxaloacetate + NADPH | cytoplasm | 1.1.1.37 | COBRAProtein481 [YALI1E17214g] | -
r0242: Glycerone phosphate phosphohydrolase (alkaline optimum) EC:3.1.3.1 | Dihydroxy-Acetone + phosphate <-> dihydroxyacetone phosphate + H2O + 2 H+_p+1 | cytoplasm | 3.1.3.2 | COBRAProtein94 [YALI1E41893g] | -
R1377: alcohol dehydrogenase, (acetaldehyde to ethanol) | NADH + acetaldehyde -> NAD + ethanol | cytoplasm | 1.1.1.1 | COBRAProtein119 [YALI1A15227g] or YALI1_A16292g [YALI1A16292g] or YALI1_D33961g [YALI1D33961g] or COBRAProtein122 [YALI1E09329g] or COBRAProtein123 [YALI1E21128g] | -
R_CAT2p: Catalase A, peroxisomal (ethanol) | ethanol [cytoplasm] + hydrogen peroxide [peroxisome] -> acetaldehyde [cytoplasm] + 2 H2O [peroxisome] | several | 1.11.1.6 | COBRAProtein227 [YALI1E40671g] | -
R1043: chorismate pyruvate lyase | chorismate -> pyruvate + 4-hydroxybenzoate | cytoplasm | 4.1.3.40 | - | -
R1048: CMP nucleosidase | H2O + CMP -> cytosine + ribose-5-phosphate | cytoplasm | 3.2.2.10 | - | -
R804: yUMP synthetase | uracil + ribose-5-phosphate <-> H2O + pseudouridine 5'-phosphate | cytoplasm | 5.4.99.-, 5.4.99.25 | YALI1_F24171g [YALI1F24171g] or YALI1_D33465g [YALI1D33465g] or COBRAProtein679 [YALI1C17932g] | -
R1078: ATP deamination | H2O + ATP -> ammonium + ITP | cytoplasm | - | - | -
R1079: dATP deamination | H2O + dATP -> 4 H+_p+1 + ammonium + dITP | cytoplasm | - | - | -
R1080: ADP deamination | H2O + ADP -> ammonium + IDP | cytoplasm | - | - | -
R1081: dADP deamination | H2O + dADP -> 3 H+_p+1 + ammonium + dIDP | cytoplasm | - | - | -
R1097: dihydroneopterin triphosphate pyrophosphatase | H2O + 7,8-dihydroneopterin 3'-triphosphate -> diphosphate + 7,8-dihydroneopterin 3'-phosphate | cytoplasm | - | - | -
R1132: fructose-1-phosphate kinase | ATP + D-fructose 1-phosphate -> ADP + D-fructose 1,6-bisphosphate | cytoplasm | 2.7.1.11, 2.7.1.56 | - | -
R1154: guanosine kinase | ATP + guanosine -> GMP + ADP | cytoplasm | 2.7.1.73 | - | -
R1710: yeast 8 biomass pseudoreaction | 1.1348 (1-6)-beta-D-glucan [endosome] + 59.276 H2O [cytoplasm] + 0.046 AMP [cytoplasm] + 0.0036 dAMP [cytoplasm] + 0.046 GMP [cytoplasm] + 0.0447 CMP [cytoplasm] + 59.276 ATP [cytoplasm] + 0.0599 UMP [cytoplasm] + 0.4588 Ala-tRNA(Ala) [cytoplasm] + 0.0234 trehalose [cytoplasm] + 0.1607 Arg-tRNA(Arg) [cytoplasm] + 0.1017 Asn-tRNA(Asn) [cytoplasm] + 0.2975 Asp-tRNA(Asp) [cytoplasm] + 1e-06 chitin [cytoplasm] + 0.0066 Cys-tRNA(Cys) [cytoplasm] + 0.0024 dCMP [cytoplasm] + 0.0024 dGMP [cytoplasm] + 0.0036 dTMP [cytoplasm] + 0.5185 glycogen [cytoplasm] + 0.1054 Gln-tRNA(Gln) [cytoplasm] + 0.3018 Glu-tRNA(Glu) [cytoplasm] + 0.2904 Gly-tRNA(Gly) [cytoplasm] + 0.0663 His-tRNA(His) [cytoplasm] + 0.1927 Ile-tRNA(Ile) [cytoplasm] + 0.2964 Leu-tRNA(Leu) [cytoplasm] + 0.2862 Lys-tRNA(Lys) [cytoplasm] + 0.0507 Met-tRNA(Met) [cytoplasm] + 0.1339 Phe-tRNA(Phe) [cytoplasm] + 0.1647 Pro-tRNA(Pro) [cytoplasm] + 0.00099 riboflavin [cytoplasm] + 0.1854 Ser-tRNA(Ser) [cytoplasm] + 0.02 sulphate [cytoplasm] + 0.1914 Thr-tRNA(Thr) [cytoplasm] + 0.0284 Trp-tRNA(Trp) [cytoplasm] + 0.102 Tyr-tRNA(Tyr) [cytoplasm] + 0.2646 Val-tRNA(Val) [cytoplasm] + 1.1348 (1-3)-beta-D-glucan [cytoplasm] + 0.8079 mannan [cytoplasm] + lipid [cytoplasm] + 1e-06 heme a [cytoplasm] -> 59.305 H+_p+1 [cytoplasm] + 58.7 phosphate [cytoplasm] + 59.276 ADP [cytoplasm] + 0.4588 tRNA(Ala) [cytoplasm] + 0.1607 tRNA(Arg) [cytoplasm] + 0.1017 tRNA(Asn) [cytoplasm] + 0.2975 tRNA(Asp) [cytoplasm] + 0.0066 tRNA(Cys) [cytoplasm] + 0.1054 tRNA(Gln) [cytoplasm] + 0.3018 tRNA(Glu) [cytoplasm] + 0.2904 tRNA(Gly) [cytoplasm] + 0.0663 tRNA(His) [cytoplasm] + 0.1927 tRNA(Ile) [cytoplasm] + 0.2964 tRNA(Leu) [cytoplasm] + 0.2862 tRNA(Lys) [cytoplasm] + 0.0507 tRNA(Met) [cytoplasm] + 0.1339 tRNA(Phe) [cytoplasm] + 0.1647 tRNA(Pro) [cytoplasm] + 0.1854 tRNA(Ser) [cytoplasm] + 0.1914 tRNA(Thr) [cytoplasm] + 0.0284 tRNA(Trp) [cytoplasm] + 0.102 tRNA(Tyr) [cytoplasm] + 0.2646 tRNA(Val) [cytoplasm] + biomass [cytoplasm] | several | - | - | - Closed in the default model.
biomass_C | 23.09 H2O [cytoplasm] + 0.055401 AMP [cytoplasm] + 0.01007 dAMP [cytoplasm] + 0.050871 GMP [cytoplasm] + 0.05721 CMP [cytoplasm] + 23.09 ATP [cytoplasm] + 0.059363 UMP [cytoplasm] + 0.003029 zymosterol [cytoplasm] + 0.868358 chitin [cytoplasm] + 0.010436 dCMP [cytoplasm] + 0.009226 dGMP [cytoplasm] + 0.010353 dTMP [cytoplasm] + 0.02 sulphate [cytoplasm] + 0.035251 ergosterol [cytoplasm] + 0.943397 (1-3)-beta-D-glucan [cytoplasm] + 0.235849 mannan [cytoplasm] + 3.5e-05 phosphatidyl-L-serine [endosomal membrane] + 0.000234 triglyceride [lipid particle] + 7.5e-05 1-phosphatidyl-1D-myo-inositol [endosomal membrane] + 0.000237 phosphatidylethanolamine [lipid particle] + 0.000346 phosphatidylcholine [lipid particle] + 5.8e-05 phosphatidate [lipid particle] + 0.172773 Protein-incorporated L-valine_C5H11NO2 requirement (experimental B split) [cytoplasm] + 0.567939 Protein-incorporated L-alanine_C3H7NO2 requirement (experimental B split) [cytoplasm] + 0.125563 Protein-incorporated L-arginine_C6H14N4O2 requirement (experimental B split) [cytoplasm] + 0.186498 Protein-incorporated L-asparagine_C4H8N2O3 requirement (experimental B split) [cytoplasm] + 0.186531 Protein-incorporated L-aspartate_C4H7NO4 requirement (experimental B split) [cytoplasm] + 0.003632 Protein-incorporated L-cysteine_C3H7NO2S requirement (experimental B split) [cytoplasm] + 0.243866 Protein-incorporated L-glutamine_C5H10N2O3 requirement (experimental B split) [cytoplasm] + 0.243904 Protein-incorporated L-glutamate_C5H9NO4 requirement (experimental B split) [cytoplasm] + 0.509943 Protein-incorporated L-glycine_C2H5NO2 requirement (experimental B split) [cytoplasm] + 0.053881 Protein-incorporated L-histidine_C6H9N3O2 requirement (experimental B split) [cytoplasm] + 0.090566 Protein-incorporated L-isoleucine_C6H13NO2 requirement (experimental B split) [cytoplasm] + 0.19455 Protein-incorporated L-leucine_C6H13NO2 requirement (experimental B split) [cytoplasm] + 0.275005 Protein-incorporated L-lysine_C6H14N2O2 requirement (experimental B split) [cytoplasm] + 0.044232 Protein-incorporated L-methionine_C5H11NO2S requirement (experimental B split) [cytoplasm] + 0.082571 Protein-incorporated L-phenylalanine_C9H11NO2 requirement (experimental B split) [cytoplasm] + 0.206372 Protein-incorporated L-proline_C5H9NO2 requirement (experimental B split) [cytoplasm] + 0.284699 Protein-incorporated L-serine_C3H7NO3 requirement (experimental B split) [cytoplasm] + 0.210543 Protein-incorporated L-threonine_C4H9NO3 requirement (experimental B split) [cytoplasm] + 0.002154 Protein-incorporated L-tryptophan_C11H12N2O2 requirement (experimental B split) [cytoplasm] + 0.041282 Protein-incorporated L-tyrosine_C9H11NO3 requirement (experimental B split) [cytoplasm] + 0.0001 ubiquinone-9 [mitochondria] + 1.2e-06 TDP [cytoplasm] + 1e-06 heme a [cytoplasm] + 3.04e-05 iron_Fe [cytoplasm] + 1e-05 lipoylprotein [mitochondria] + 1e-05 lipoyl-E2 (N6-lipoyl-L-lysyl-[Lat1/Kgd2]) [mitochondria] + 0.00265 NAD [cytoplasm] + 0.00057 NADP(+)_C21H28N7O17P3 [cytoplasm] + 6.34e-05 THF [cytoplasm] + 1e-05 FAD [cytoplasm] + 0.00019 CoA [cytoplasm] + 0.00099 riboflavin [cytoplasm] + 0.0001 dolichyl phosphate [endoplasmic reticulum] + 0.00054 sphingolipid ceramide pool (pseudo-metabolite) [endoplasmic reticulum] -> 23.09 H+_p+1 [cytoplasm] + 23.09 phosphate [cytoplasm] + 23.09 ADP [cytoplasm] + biomass [cytoplasm] + 1e-05 apo-glycine cleavage H-protein (L-lysyl-[GcvH]) [mitochondria] + 1e-05 apo-E2 lipoyl domain (L-lysyl-[Lat1/Kgd2]) [mitochondria] | several | - | - | -
R2286: octanoyl-[ACP]:H-protein N-octanoyltransferase, mitochondrial (LIP2-type) | octanoyl-ACP + apo-glycine cleavage H-protein (L-lysyl-[GcvH]) -> octanoyl-H-protein (N6-octanoyl-L-lysyl-[GcvH]) + ACP1 | mitochondria | 2.3.1.181 | YALI1F34729g | -
R2288: LIP3-dependent lipoylation of E2 lipoyl domains, mitochondrial (lumped; mechanism unresolved) | lipoylprotein + apo-E2 lipoyl domain (L-lysyl-[Lat1/Kgd2]) -> apo-glycine cleavage H-protein (L-lysyl-[GcvH]) + lipoyl-E2 (N6-lipoyl-L-lysyl-[Lat1/Kgd2]) | mitochondria | - | YALI1C04991g and COBRAProtein387 [YALI1E00574g] | -
BIOMASS_C_core: Biomass synthesis core structural (essential catalytic and structural polymers only) | 0.035251 ergosterol [cytoplasm] + 0.172773 Val-tRNA(Val) [cytoplasm] + 0.943397 (1-3)-beta-D-glucan [cytoplasm] + 0.235849 mannan [cytoplasm] + 23.09 ATP [cytoplasm] + 0.059363 UMP [cytoplasm] + 3.5e-05 phosphatidyl-L-serine [endosomal membrane] + 7.5e-05 1-phosphatidyl-1D-myo-inositol [endosomal membrane] + 0.000237 phosphatidylethanolamine [lipid particle] + 0.000346 phosphatidylcholine [lipid particle] + 5.8e-05 phosphatidate [lipid particle] + 0.567939 Ala-tRNA(Ala) [cytoplasm] + 0.125563 Arg-tRNA(Arg) [cytoplasm] + 0.186498 Asn-tRNA(Asn) [cytoplasm] + 23.09 H2O [cytoplasm] + 0.186531 Asp-tRNA(Asp) [cytoplasm] + 0.003029 zymosterol [cytoplasm] + 0.868358 chitin [cytoplasm] + 0.003632 Cys-tRNA(Cys) [cytoplasm] + 0.010436 dCMP [cytoplasm] + 0.009226 dGMP [cytoplasm] + 0.010353 dTMP [cytoplasm] + 0.243866 Gln-tRNA(Gln) [cytoplasm] + 0.243904 Glu-tRNA(Glu) [cytoplasm] + 0.509943 Gly-tRNA(Gly) [cytoplasm] + 0.053881 His-tRNA(His) [cytoplasm] + 0.090566 Ile-tRNA(Ile) [cytoplasm] + 0.19455 Leu-tRNA(Leu) [cytoplasm] + 0.275005 Lys-tRNA(Lys) [cytoplasm] + 0.044232 Met-tRNA(Met) [cytoplasm] + 0.082571 Phe-tRNA(Phe) [cytoplasm] + 0.055401 AMP [cytoplasm] + 0.01007 dAMP [cytoplasm] + 0.206372 Pro-tRNA(Pro) [cytoplasm] + 0.050871 GMP [cytoplasm] + 0.284699 Ser-tRNA(Ser) [cytoplasm] + 0.05721 CMP [cytoplasm] + 0.02 sulphate [cytoplasm] + 0.210543 Thr-tRNA(Thr) [cytoplasm] + 0.002154 Trp-tRNA(Trp) [cytoplasm] + 0.041282 Tyr-tRNA(Tyr) [cytoplasm] -> 0.172773 tRNA(Val) [cytoplasm] + 23.09 H+_p+1 [cytoplasm] + 23.09 ADP [cytoplasm] + 0.567939 tRNA(Ala) [cytoplasm] + 0.125563 tRNA(Arg) [cytoplasm] + 0.186498 tRNA(Asn) [cytoplasm] + 0.186531 tRNA(Asp) [cytoplasm] + 23.09 phosphate [cytoplasm] + 0.003632 tRNA(Cys) [cytoplasm] + 0.243866 tRNA(Gln) [cytoplasm] + 0.243904 tRNA(Glu) [cytoplasm] + 0.509943 tRNA(Gly) [cytoplasm] + 0.053881 tRNA(His) [cytoplasm] + 0.090566 tRNA(Ile) [cytoplasm] + 0.19455 tRNA(Leu) [cytoplasm] + 0.275005 tRNA(Lys) [cytoplasm] + 0.044232 tRNA(Met) [cytoplasm] + 0.082571 tRNA(Phe) [cytoplasm] + 0.206372 tRNA(Pro) [cytoplasm] + 0.284699 tRNA(Ser) [cytoplasm] + 0.210543 tRNA(Thr) [cytoplasm] + 0.002154 tRNA(Trp) [cytoplasm] + 0.041282 tRNA(Tyr) [cytoplasm] | several | - | - | -
BIOMASS_C_full: Biomass synthesis full physiological (including storage carbohydrates and lipids) | 0.035251 ergosterol [cytoplasm] + 0.172773 Val-tRNA(Val) [cytoplasm] + 0.943397 (1-3)-beta-D-glucan [cytoplasm] + 0.235849 mannan [cytoplasm] + 23.09 ATP [cytoplasm] + 0.059363 UMP [cytoplasm] + 3.5e-05 phosphatidyl-L-serine [endosomal membrane] + 0.000234 triglyceride [lipid particle] + 7.5e-05 1-phosphatidyl-1D-myo-inositol [endosomal membrane] + 0.000237 phosphatidylethanolamine [lipid particle] + 0.000346 phosphatidylcholine [lipid particle] + 5.8e-05 phosphatidate [lipid particle] + 0.567939 Ala-tRNA(Ala) [cytoplasm] + 0.00686 trehalose [cytoplasm] + 0.125563 Arg-tRNA(Arg) [cytoplasm] + 0.186498 Asn-tRNA(Asn) [cytoplasm] + 23.09 H2O [cytoplasm] + 0.186531 Asp-tRNA(Asp) [cytoplasm] + 0.003029 zymosterol [cytoplasm] + 0.868358 chitin [cytoplasm] + 0.003632 Cys-tRNA(Cys) [cytoplasm] + 0.010436 dCMP [cytoplasm] + 0.009226 dGMP [cytoplasm] + 0.010353 dTMP [cytoplasm] + 0.243866 Gln-tRNA(Gln) [cytoplasm] + 0.243904 Glu-tRNA(Glu) [cytoplasm] + 0.509943 Gly-tRNA(Gly) [cytoplasm] + 0.053881 His-tRNA(His) [cytoplasm] + 0.090566 Ile-tRNA(Ile) [cytoplasm] + 0.19455 Leu-tRNA(Leu) [cytoplasm] + 0.275005 Lys-tRNA(Lys) [cytoplasm] + 0.044232 Met-tRNA(Met) [cytoplasm] + 0.082571 Phe-tRNA(Phe) [cytoplasm] + 0.055401 AMP [cytoplasm] + 0.01007 dAMP [cytoplasm] + 0.206372 Pro-tRNA(Pro) [cytoplasm] + 0.050871 GMP [cytoplasm] + 0.284699 Ser-tRNA(Ser) [cytoplasm] + 0.05721 CMP [cytoplasm] + 0.02 sulphate [cytoplasm] + 0.210543 Thr-tRNA(Thr) [cytoplasm] + 0.002154 Trp-tRNA(Trp) [cytoplasm] + 0.041282 Tyr-tRNA(Tyr) [cytoplasm] -> 0.172773 tRNA(Val) [cytoplasm] + 23.09 H+_p+1 [cytoplasm] + 23.09 ADP [cytoplasm] + 0.567939 tRNA(Ala) [cytoplasm] + 0.125563 tRNA(Arg) [cytoplasm] + 0.186498 tRNA(Asn) [cytoplasm] + 0.186531 tRNA(Asp) [cytoplasm] + 23.09 phosphate [cytoplasm] + 0.003632 tRNA(Cys) [cytoplasm] + 0.243866 tRNA(Gln) [cytoplasm] + 0.243904 tRNA(Glu) [cytoplasm] + 0.509943 tRNA(Gly) [cytoplasm] + 0.053881 tRNA(His) [cytoplasm] + 0.090566 tRNA(Ile) [cytoplasm] + 0.19455 tRNA(Leu) [cytoplasm] + 0.275005 tRNA(Lys) [cytoplasm] + 0.044232 tRNA(Met) [cytoplasm] + 0.082571 tRNA(Phe) [cytoplasm] + 0.206372 tRNA(Pro) [cytoplasm] + 0.284699 tRNA(Ser) [cytoplasm] + 0.210543 tRNA(Thr) [cytoplasm] + 0.002154 tRNA(Trp) [cytoplasm] + 0.041282 tRNA(Tyr) [cytoplasm] | several | - | - | -
R1178: insosine kinase | ATP + inosine -> IMP + ADP | cytoplasm | 2.7.1.73 | - | -
R1274: nucleoside-triphosphatase (dGTP) | H2O + dGTP -> phosphate + dGDP | cytoplasm | 3.6.1.-, 3.6.1.15 | - | -
R1273: nucleoside-diphosphatase (dGDP) | H2O + dGDP -> phosphate + dGMP | cytoplasm | 3.6.1.55, 3.6.1.6, 3.1.3.5 | - | -
R1292: panthetheine-phosphate adenylyltransferase | ATP + pantetheine 4'-phosphate -> 2 H+_p+1 + diphosphate + 3'-dephospho-CoA | mitochondria | 2.7.7.3 | - | -
R989: 5-formethyltetrahydrofolate cyclo-ligase | ATP + 5-formyltetrahydrofolic acid + H+_p+1 -> phosphate + ADP + 5,10-methenyl-THF | mitochondria | 6.3.3.2 | - | -
R1194: L-1-pyrroline-3-hydroxy-5-carboxylate spontaneous conversion to L-4-hydroxyglutamate semialdehyde | H2O + H+_p+1 + 1-pyrroline-3-hydroxy-5-carboxylic acid -> L-4-hydroxyglutamic semialdehyde | mitochondria | - | - | -
R1302: pyridoxal kinase | ATP + pyridoxal -> ADP + pyridoxal 5'-phosphate | cytoplasm | 2.7.1.35 | COBRAProtein874 [YALI1A08512g] | -
R1308: pyrimidine-nucleoside phosphorylase (uracil) | phosphate + uridine <-> uracil + alpha-D-ribose 1-phosphate | cytoplasm | 2.4.2.2, 2.4.2.3, 2.4.2.4 | - | -
R1342: thiamine-phosphate kinase | ATP + TMP -> ADP + TDP | cytoplasm | 2.7.4.16 | - | - Closed in the default model.
R1347: thymidine kinase (ATP:thymidine) | ATP + thymidine -> ADP + dTMP | cytoplasm | 2.7.1.145, 2.7.1.21, 2.7.1.76 | - | -
R1383: sedoheptulose bisphosphatase | sedoheptulose 1,7-bisphosphate + H2O -> phosphate + sedoheptulose 7-phosphate | cytoplasm | - | YALI1_D11686g [YALI1D11686g] | -
R1556: cis-aconitate(3-) to isocitrate | H2O + cis-aconitate <-> isocitrate | cytoplasm | 4.2.1.3, 4.2.1.- | YALI1_D11984g [YALI1D11984g] | -
R1708: succinyl-CoA:acetate CoA transferase | succinyl-CoA + acetate <-> acetyl-CoA + succinate | mitochondria | 3.1.2.1 | COBRAProtein87 [YALI1E36437g] | -
R1714: uridine hydrolase | H2O + uridine -> uracil + D-ribose | cytoplasm | 3.2.2.3, 3.2.2.8 | YALI1_F05220g [YALI1F05220g] | -
R1720: DAG kinase | CTP + diglyceride -> H+_p+1 + phosphatidate + CDP | endosomal membrane | - | YALI1_F25444g [YALI1F25444g] | - Closed in the default model.
R1760: lysoPA phosphatase, cytoplasm | H2O + 1-acyl-sn-glycerol 3-phosphate -> phosphate + 1-monoglyceride | cytoplasm | - | YALI1_F34187g [YALI1F34187g] | -
R1761: lysoPA phosphatase, vacuolar membrane | H2O + 1-acyl-sn-glycerol 3-phosphate -> phosphate + 1-monoglyceride | vacuolar membrane | - | YALI1_B19107g [YALI1B19107g] | -
R1762: lysoPA phosphatase, Golgi membrane | H2O + 1-acyl-sn-glycerol 3-phosphate -> phosphate + 1-monoglyceride | Golgi membrane | - | YALI1_B19107g [YALI1B19107g] | -
R1767: PC phospholipase A2, lipid particle | H2O + phosphatidylcholine -> H+_p+1 + fatty acid + 1-acylglycerophosphocholine | lipid particle | 3.1.1.- | YALI1_F13550g [YALI1F13550g] | -
R1770: PA kinase, vacuolar membrane | ATP + phosphatidate <-> ADP + 1,2-diacylglycerol 3-diphosphate | vacuolar membrane | - | - | -
R1843: 1-acyl-sn-gylcerol-3-phosphate acyltransferase | acyl-CoA + 1-acyl-sn-glycerol 3-phosphate -> CoA + phosphatidate | endosomal membrane | 2.3.1.51 | YALI1_E22736g [YALI1E22736g] or YALI1_F25951g [YALI1F25951g] | - Closed in the default model.
R1846: 1-acyl-sn-gylcerol-3-phosphate acyltransferase | acyl-CoA + 1-acyl-sn-glycerol 3-phosphate -> CoA + phosphatidate | lipid particle | 2.3.1.51, 3.1.1.- | YALI1_E22736g [YALI1E22736g] or YALI1_F13550g [YALI1F13550g] or YALI1_D21511g [YALI1D21511g] | - Closed in the default model.
R1870: fatty-acid--CoA ligase (octadecadienoate), ER membrane | CoA + ATP + linoleate -> diphosphate + AMP + linoleoyl-CoA | endosomal membrane | - | YALI1_D22124g [YALI1D22124g] | -
R1871: fatty-acid--CoA ligase (octadecadienoate), lipid particle | CoA + ATP + linoleate -> diphosphate + AMP + linoleoyl-CoA | lipid particle | - | YALI1_D22124g [YALI1D22124g] | -
R1872: fatty-acid--CoA ligase (octadecadienoate), peroxisome | CoA + ATP + linoleate -> AMP + diphosphate + linoleoyl-CoA | peroxisome | - | YALI1_E19172g [YALI1E19172g] | -
R1891: glycerol transport, mm - cy | glycerol [mitochondrial membrane] <-> glycerol [cytoplasm] | several | - | - | -
R1901: L-asparaginase | H2O + L-asparagine <-> ammonium + L-aspartate | cytoplasm | 3.5.1.1, 3.5.1.38, 3.5.5.4 | - | -
R1982: 2-Deoxy-D-Ribose transport | 2-deoxy-D-ribose [cytoplasm] <-> 2-Deoxy-D-Ribose [extracellular] | several | - | YALI1_D23885g [YALI1D23885g] | -
R_NTP1: Nucleoside-triphosphatase (ATP) | ATP + H2O -> ADP + phosphate | cytoplasm | 7.1.2.2 | COBRAProtein663 [YALI1A09766g] or COBRAProtein94 [YALI1E41893g] | -
R_OAADCm: Oxaloacetate decarboxylase | oxaloacetate -> CO2 + pyruvate | mitochondria | 1.1.1.38 | COBRAProtein484 [YALI1E22303g] | -
SPHPL: Sphinganine phosphate lyase | sphinganine 1-phosphate [endoplasmic reticulum] <-> O-phosphoethanolamine [cytoplasm] + hexadecanal [cytoplasm] | several | 4.1.2.27 | COBRAProtein583 [YALI1E33285g] | -
R_G6PPer: Glucose-6-phosphate phosphatase, edoplasmic reticular | D-glucose [cytoplasm] + phosphate [endoplasmic reticulum] <-> D-glucose 6-phosphate [cytoplasm] + H2O [endoplasmic reticulum] | several | 3.1.3.2 | COBRAProtein94 [YALI1E41893g] | -
R_NTP7: Nucleoside-triphosphatase (UTP) | UTP + H2O -> UDP + phosphate | cytoplasm | 3.1.3.2 | COBRAProtein94 [YALI1E41893g] | -
R_GNP: Phosphogluconate phosphatase | D-gluconate [cytoplasm] + phosphate [cytoplasm] <-> 6-phospho-D-gluconate [cytoplasm] + H2O [peroxisome] | several | 3.1.3.2 | COBRAProtein94 [YALI1E41893g] | -
R_NDP1: Nucleoside diphosphatase  ADP | ADP + H2O -> AMP + phosphate | cytoplasm | 3.1.3.2 | COBRAProtein94 [YALI1E41893g] | -
R_PGAM1_PhosHydro: PGAM1 PhosHydro | phosphoenolpyruvate + H2O -> pyruvate + phosphate | cytoplasm | 3.1.3.2 | COBRAProtein94 [YALI1E41893g] | -
R_NTP3pp: Nucleoside-triphosphatase (GTP) | GTP + H2O -> GDP + phosphate | cytoplasm | 3.1.3.2 | COBRAProtein94 [YALI1E41893g] | -
TRNA_BIOMASS_R798: Biomass incorporation of L-valine_C5H11NO2 through charged tRNA | Val-tRNA(Val) -> Protein-incorporated L-valine_C5H11NO2 requirement (experimental B split) + tRNA(Val) | cytoplasm | - | - | -
TRNA_BIOMASS_R129: Biomass incorporation of L-alanine_C3H7NO2 through charged tRNA | Ala-tRNA(Ala) -> Protein-incorporated L-alanine_C3H7NO2 requirement (experimental B split) + tRNA(Ala) | cytoplasm | - | - | -
TRNA_BIOMASS_R154: Biomass incorporation of L-arginine_C6H14N4O2 through charged tRNA | Arg-tRNA(Arg) -> Protein-incorporated L-arginine_C6H14N4O2 requirement (experimental B split) + tRNA(Arg) | cytoplasm | - | - | -
TRNA_BIOMASS_R157: Biomass incorporation of L-asparagine_C4H8N2O3 through charged tRNA | Asn-tRNA(Asn) -> Protein-incorporated L-asparagine_C4H8N2O3 requirement (experimental B split) + tRNA(Asn) | cytoplasm | - | - | -
TRNA_BIOMASS_R165: Biomass incorporation of L-aspartate_C4H7NO4 through charged tRNA | Asp-tRNA(Asp) -> Protein-incorporated L-aspartate_C4H7NO4 requirement (experimental B split) + tRNA(Asp) | cytoplasm | - | - | -
TRNA_BIOMASS_R248: Biomass incorporation of L-cysteine_C3H7NO2S through charged tRNA | Cys-tRNA(Cys) -> Protein-incorporated L-cysteine_C3H7NO2S requirement (experimental B split) + tRNA(Cys) | cytoplasm | - | - | -
TRNA_BIOMASS_R336: Biomass incorporation of L-glutamine_C5H10N2O3 through charged tRNA | Gln-tRNA(Gln) -> Protein-incorporated L-glutamine_C5H10N2O3 requirement (experimental B split) + tRNA(Gln) | cytoplasm | - | - | -
TRNA_BIOMASS_R337: Biomass incorporation of L-glutamate_C5H9NO4 through charged tRNA | Glu-tRNA(Glu) -> Protein-incorporated L-glutamate_C5H9NO4 requirement (experimental B split) + tRNA(Glu) | cytoplasm | - | - | -
TRNA_BIOMASS_R368: Biomass incorporation of L-glycine_C2H5NO2 through charged tRNA | Gly-tRNA(Gly) -> Protein-incorporated L-glycine_C2H5NO2 requirement (experimental B split) + tRNA(Gly) | cytoplasm | - | - | -
TRNA_BIOMASS_R392: Biomass incorporation of L-histidine_C6H9N3O2 through charged tRNA | His-tRNA(His) -> Protein-incorporated L-histidine_C6H9N3O2 requirement (experimental B split) + tRNA(His) | cytoplasm | - | - | -
TRNA_BIOMASS_R493: Biomass incorporation of L-isoleucine_C6H13NO2 through charged tRNA | Ile-tRNA(Ile) -> Protein-incorporated L-isoleucine_C6H13NO2 requirement (experimental B split) + tRNA(Ile) | cytoplasm | - | - | -
TRNA_BIOMASS_R522: Biomass incorporation of L-leucine_C6H13NO2 through charged tRNA | Leu-tRNA(Leu) -> Protein-incorporated L-leucine_C6H13NO2 requirement (experimental B split) + tRNA(Leu) | cytoplasm | - | - | -
TRNA_BIOMASS_R531: Biomass incorporation of L-lysine_C6H14N2O2 through charged tRNA | Lys-tRNA(Lys) -> Protein-incorporated L-lysine_C6H14N2O2 requirement (experimental B split) + tRNA(Lys) | cytoplasm | - | - | -
TRNA_BIOMASS_R547: Biomass incorporation of L-methionine_C5H11NO2S through charged tRNA | Met-tRNA(Met) -> Protein-incorporated L-methionine_C5H11NO2S requirement (experimental B split) + tRNA(Met) | cytoplasm | - | - | -
TRNA_BIOMASS_R625: Biomass incorporation of L-phenylalanine_C9H11NO2 through charged tRNA | Phe-tRNA(Phe) -> Protein-incorporated L-phenylalanine_C9H11NO2 requirement (experimental B split) + tRNA(Phe) | cytoplasm | - | - | -
TRNA_BIOMASS_R673: Biomass incorporation of L-proline_C5H9NO2 through charged tRNA | Pro-tRNA(Pro) -> Protein-incorporated L-proline_C5H9NO2 requirement (experimental B split) + tRNA(Pro) | cytoplasm | - | - | -
TRNA_BIOMASS_R723: Biomass incorporation of L-serine_C3H7NO3 through charged tRNA | Ser-tRNA(Ser) -> Protein-incorporated L-serine_C3H7NO3 requirement (experimental B split) + tRNA(Ser) | cytoplasm | - | - | -
TRNA_BIOMASS_R759: Biomass incorporation of L-threonine_C4H9NO3 through charged tRNA | Thr-tRNA(Thr) -> Protein-incorporated L-threonine_C4H9NO3 requirement (experimental B split) + tRNA(Thr) | cytoplasm | - | - | -
TRNA_BIOMASS_R771: Biomass incorporation of L-tryptophan_C11H12N2O2 through charged tRNA | Trp-tRNA(Trp) -> Protein-incorporated L-tryptophan_C11H12N2O2 requirement (experimental B split) + tRNA(Trp) | cytoplasm | - | - | -
TRNA_BIOMASS_R775: Biomass incorporation of L-tyrosine_C9H11NO3 through charged tRNA | Tyr-tRNA(Tyr) -> Protein-incorporated L-tyrosine_C9H11NO3 requirement (experimental B split) + tRNA(Tyr) | cytoplasm | - | - | -
xPOOL_CER_m386: ceramide pool from ceramide-1-(C24)_ [C_er] (pseudo-reaction) | ceramide-1-(C24) -> sphingolipid ceramide pool (pseudo-metabolite) | endoplasmic reticulum | - | - | -
xPOOL_CER_m388: ceramide pool from ceramide-2-(C24)_ [C_er] (pseudo-reaction) | ceramide-2-(C24) -> sphingolipid ceramide pool (pseudo-metabolite) | endoplasmic reticulum | - | - | -
xPOOL_CER_m390: ceramide pool from ceramide-2'-(C24)_ [C_er] (pseudo-reaction) | ceramide-2'-(C24) -> sphingolipid ceramide pool (pseudo-metabolite) | endoplasmic reticulum | - | - | -
xPOOL_CER_m391: ceramide pool from ceramide-1-(C26)_ [C_er] (pseudo-reaction) | ceramide-1-(C26) -> sphingolipid ceramide pool (pseudo-metabolite) | endoplasmic reticulum | - | - | -
xPOOL_CER_m392: ceramide pool from ceramide-2-(C26)_ [C_er] (pseudo-reaction) | ceramide-2-(C26) -> sphingolipid ceramide pool (pseudo-metabolite) | endoplasmic reticulum | - | - | -
xPOOL_CER_m393: ceramide pool from ceramide-2'-(C26)_ [C_er] (pseudo-reaction) | ceramide-2'-(C26) -> sphingolipid ceramide pool (pseudo-metabolite) | endoplasmic reticulum | - | - | -
xPOOL_CER_m397: ceramide pool from ceramide-3-(C24)_ [C_er] (pseudo-reaction) | ceramide-3-(C24) -> sphingolipid ceramide pool (pseudo-metabolite) | endoplasmic reticulum | - | - | -
xPOOL_CER_m398: ceramide pool from ceramide-3-(C26)_ [C_er] (pseudo-reaction) | ceramide-3-(C26) -> sphingolipid ceramide pool (pseudo-metabolite) | endoplasmic reticulum | - | - | -
xPOOL_CER_m399: ceramide pool from ceramide-4-(C24)_ [C_er] (pseudo-reaction) | ceramide-4-(C24) -> sphingolipid ceramide pool (pseudo-metabolite) | endoplasmic reticulum | - | - | -
xPOOL_CER_m400: ceramide pool from ceramide-4-(C26)_ [C_er] (pseudo-reaction) | ceramide-4-(C26) -> sphingolipid ceramide pool (pseudo-metabolite) | endoplasmic reticulum | - | - | -
R984: 5'-nucleotidase (dUMP) | H2O + dUMP -> phosphate + 2'-deoxyuridine | cytoplasm | 3.1.3.-, 3.1.3.2, 3.1.3.31, 3.1.3.5, 3.1.3.89 | - | -
R1090: deoxyuridine kinase (ATP:deoxyuridine) | ATP + 2'-deoxyuridine -> ADP + dUMP | cytoplasm | 2.7.1.145, 2.7.1.21 | - | -
R1759: DGPP phosphatase | H2O + 1,2-diacylglycerol 3-diphosphate -> H+_p+1 + phosphate + phosphatidate | Golgi membrane | - | YALI1_B19107g [YALI1B19107g] | -
R1769: PA kinase, Golgi membrane | ATP + phosphatidate <-> ADP + 1,2-diacylglycerol 3-diphosphate | Golgi membrane | - | - | -
R1766: lysoPE acyltransferase, lipid particle | acyl-CoA + 1-acylglycerophosphoethanolamine -> CoA + phosphatidylethanolamine | lipid particle | 3.1.1.- | COBRAProtein924 [YALI1D20257g] | -
R1768: PE phospholipase A2, lipid particle | H2O + phosphatidylethanolamine -> H+_p+1 + fatty acid + 1-acylglycerophosphoethanolamine | lipid particle | 3.1.1.- | YALI1_F13550g [YALI1F13550g] | -

Genes: YALI1_F11635g, YALI1_A21156g, COBRAProtein538, YALI1_A20611g, YALI1_C25093g, YALI1_B30275g, COBRAProtein601, YALI1_F15961g, YALI1_D04261g, YALI1_F39330g, YALI1_B05072g, YALI1_E17258g, YALI1_C09285g, YALI1_A12688g, COBRAProtein92, YALI1_E38701g, COBRAProtein94, YALI1_F30289g, YALI1_F33143g, COBRAProtein653, YALI1_F12969g, YALI1_F24171g, YALI1_D33465g, COBRAProtein679, COBRAProtein874, COBRAProtein875, COBRAProtein119, YALI1_A16292g, YALI1_D33961g, COBRAProtein122, COBRAProtein123, YALI1_D11686g, YALI1_D11984g, COBRAProtein87, YALI1_F05220g, YALI1_F25444g, YALI1_B19107g, YALI1_F34187g, COBRAProtein924, YALI1_F13550g, YALI1_E22736g, YALI1_F25951g, YALI1_D21511g, YALI1_D22124g, YALI1_E19172g, YALI1_D23885g, COBRAProtein663, COBRAProtein257, COBRAProtein253, COBRAProtein481, COBRAProtein484, COBRAProtein583, COBRAProtein227, YALI1F34729g, YALI1E13472g, YALI1C04991g, COBRAProtein387